187979.0 (lanl/friendlyNets): superpathway of chorismate metabolism
Organism: Mitsuokella jalaludinii
3 reactions and 2 genes.
The model file names no subsystems; reactions are grouped by the subsystem or pathway that their identifiers have in BiGG, VMH, KEGG or MetaCyc, so a group may be only a fragment of its pathway.

- H2O + GTP => Formate + H+ + 7,8-Dihydroneopterin 3'-triphosphate in the cytosol. GTP 7,8-8,9-dihydrolase (EC 3.5.4.16), encoded by WP_270528709.1 or folE2.
- 1-4-Dihydroxy-2-naphthoate + Farnesylfarnesylgeraniol => CO2 + PPi + 2-Demethylmenaquinol 8 in the cytosol. 1,4-dihydroxy-2-naphthoate octaprenyltransferase (EC 2.5.1.74), no gene assigned.
- S-Adenosyl-L-methionine + 2-Octaprenyl-3-methyl-5-hydroxy-6-methoxy-1,4-benzoquinone => S-Adenosyl-homocysteine + H+ + Ubiquinol-8 in the cytosol. 5-demethylubiquinone-8 methyltransferase (EC 2.1.1.64), no gene assigned.